SRR9206208.asm1 (Gibbons-Lab/2021_microbiome_course_data): Lysine metabolism
Organism: an organism or community that the file does not name
9 reactions and 4 genes.
The model file names no subsystems; reactions are grouped by the subsystem or pathway that their identifiers have in BiGG, VMH, KEGG or MetaCyc, so a group may be only a fragment of its pathway.

1. L-aminoadipate-semialdehyde dehydrogenase (NADH) (AASAD3), EC 1.2.1.31
   L 2 Aminoadipate 6 semialdehyde + H2O + NAD+ → L 2 Aminoadipate + 2 H+ + NADH  (cytosol)

2. 2 aminoadipate transaminase (AATA), EC 2.6.1.39
   2 Oxoadipate + L-Glutamate ⇌ L 2 Aminoadipate + 2-Oxoglutarate  (cytosol)
   Genes: k141_102_108

3. 5-aminopentanoate:2-oxoglutarate aminotransferase (APTNAT), EC 2.6.1.48
   5-Aminopentanoate + 2-Oxoglutarate ⇌ L-Glutamate + 5-Oxopentanoate  (cytosol)
   Genes: k141_102_67

4. Glutarate-semialdehyde:NAD+ oxidoreductase (OXPTNDH), EC 1.2.1.20
   H2O + NAD+ + 5-Oxopentanoate ⇌ Glutarate + 2 H+ + NADH  (cytosol)

5. Glutaryl-CoA synthetase (GLCOAS), EC 6.2.1.6
   ATP + CoA + Glutarate → ADP + Glutaryl-CoA mitochondria + Phosphate  (cytosol)
   Genes: k141_72_190

6. Glutaryl CoAdihydrolipoamide S succinyltransferase (GLCOASYNT), EC 2.3.1.61
   S-Glutaryldihydrolipoamide + CoA ⇌ Dihydrolipoamide + Glutaryl-CoA mitochondria  (cytosol)
   Genes: k141_76_32

7. Cadaverine aminotranferase (DAPAT)
   1,5-Diaminopentane + 2-Oxoglutarate → L-Glutamate + H2O + H+ + Piperideine  (cytosol)

8. Piperideine dehydrogenase (PPRDNDH), EC 1.5.1
   2 H2O + NAD+ + Piperideine → 5-Aminopentanoate + H+ + NADH  (cytosol)

9. 2 Oxoadipatelipoamde 2 oxidoreductase decarboxylating and acceptor succinylating (OXOADLR), EC 1.2.4.2
   2 Oxoadipate + H+ + Lipoamide → S-Glutaryldihydrolipoamide + CO2  (cytosol)
   Genes: k141_76_32

Genes: k141_102_108, k141_102_67, k141_72_190, k141_76_32